m_model_modified (jdtibochab/coralme-models): Alternate Carbon Metabolism
Organism: an organism or community that the file does not name
30 reactions and 34 genes.

- L-Arabinose <-> L-Ribulose in the cytosol. L-arabinose isomerase (EC 5.3.1.4, 5.3.1.5), encoded by CLJU_c01200.
- ATP + L-Ribulose -> ADP + H+ + L-Ribulose 5-phosphate in the cytosol. L-ribulokinase (L-ribulose) (EC 2.7.1.16), encoded by CLJU_c01220.
- L-Ribulose 5-phosphate <-> D-Xylulose 5-phosphate in the cytosol. L-ribulose-phosphate 4-epimerase (EC 5.1.3.4), encoded by CLJU_c01210.
- ATP + D-Fructose 1-phosphate -> ADP + D-Fructose 1,6-bisphosphate + H+ in the cytosol. fructose-1-phosphate kinase (EC 2.7.1.56), encoded by CLJU_c20600.
- Glycerol 3-phosphate + NADP+ <-> Dihydroxyacetone phosphate + H+ + NADPH in the cytosol. glycerol-3-phosphate dehydrogenase (NADP) (EC 1.1.1.94), encoded by CLJU_c12480.
- L-Rhamnulose 1-phosphate <-> Dihydroxyacetone phosphate + L-Lactaldehyde in the cytosol. Rhamnulose-1-phosphate aldolase (EC 4.1.2.19), encoded by CLJU_c42590.
- H+ + L-Lactaldehyde + NADH <-> (S)-Propane-1,2-diol + NAD+ in the cytosol. lacaldehyde reductase (S-propane-1,2-diol forming) (EC 1.1.1.77), encoded by CLJU_c35930.
- D-Galactarate -> 5-Dehydro-4-deoxy-D-glucarate + H2O in the cytosol. galactarate dehydratase (EC 4.2.1.42), encoded by CLJU_c28100.
- D-Glucarate [[] -> 5-Dehydro-4-deoxy-D-glucarate [cytosol] + H2O [cytosol]. glucarate dehydratase (EC 4.2.1.40), encoded by CLJU_c28170 or CLJU_c28130.
- Glycerol + NAD+ -> Dihydroxyacetone + H+ + NADH in the cytosol. Glycerol dehydrogenase (EC 1.1.1.6), encoded by CLJU_c26570.
- ATP + D-Gluconate -> 6-Phospho-D-gluconate + ADP + H+ in the cytosol. gluconokinase (EC 2.7.1.12), encoded by CLJU_c11610.
- D-Mannose 6-phosphate <-> D-Fructose 6-phosphate in the cytosol. mannose-6-phosphate isomerase (EC 5.3.1.8), encoded by CLJU_c39450.
- 2-Oxobutanoate [cytosol] + CoA [cytosol] -> Formate [[] + Propanoyl-CoA [cytosol]. 2-Oxobutanoate formate lyase (EC 2.3.1, 2.3.1.54), encoded by (CLJU_c11830 and CLJU_c11840) or (CLJU_c25970 and CLJU_c25980) or (CLJU_c39820 and CLJU_c39830).
- Phosphate + Propanoyl-CoA -> CoA + Propanoyl phosphate in the cytosol. Phosphate acetyltransferase (EC 2.3.1.222, 2.3.1.8), encoded by CLJU_c12770.
- ADP + Propanoyl phosphate <-> ATP + Propionate (n-C3:0) in the cytosol. Propionate kinase (EC 2.7.2.15), encoded by CLJU_c12780.
- ATP + D-Tagatose 6-phosphate -> ADP + H+ + D-Tagatose 1,6-biphosphate in the cytosol. Phosphofructokinase (EC 2.7.1.11, 2.7.1.144, 2.7.1.56), encoded by CLJU_c03250 or CLJU_c25790.
- D-Glucose 1-phosphate <-> D-Glucose 6-phosphate in the cytosol. phosphoglucomutase (EC 5.4.2.2, 5.4.2.5, 5.4.2.8), encoded by CLJU_c39120.
- alpha-D-Ribose 1-phosphate <-> alpha-D-Ribose 5-phosphate in the cytosol. phosphopentomutase (EC 5.4.2, 5.4.2.2, 5.4.2.7), encoded by CLJU_c18150.
- 2-Deoxy-D-ribose 1-phosphate <-> 2-Deoxy-D-ribose 5-phosphate in the cytosol. phosphopentomutase 2 (deoxyribose) (EC 5.4.2.7), encoded by CLJU_c18150.
- 2-Deoxy-D-ribose 5-phosphate -> Acetaldehyde + Glyceraldehyde 3-phosphate in the cytosol. deoxyribose-phosphate aldolase (EC 4.1.2.4), encoded by CLJU_c18130.
- ATP + D-Ribose -> ADP + H+ + alpha-D-Ribose 5-phosphate in the cytosol. ribokinase (EC 2.7.1.15), no gene assigned.
- L-Rhamnose <-> L-Rhamnulose in the cytosol. L-rhamnose isomerase (EC 5.3.1.14), encoded by CLJU_c42600.
- ATP + L-Rhamnulose -> ADP + H+ + L-Rhamnulose 1-phosphate in the cytosol. rhamnulokinase (EC 2.7.1.5), encoded by CLJU_c42610.
- 2-Hydroxy-3-oxopropanoate + H+ + NADH <-> (R)-Glycerate + NAD+ in the cytosol. tartronate semialdehyde reductase (EC 1.1.1, 1.1.1.60), encoded by CLJU_c28090 or CLJU_c00680.
- UDPglucose <-> UDPgalactose in the cytosol. UDPglucose 4-epimerase (EC 5.1.3.2), encoded by CLJU_c21710.
- D-Xylose <-> D-Xylulose in the cytosol. xylose isomerase (EC 5.3.1.5), encoded by CLJU_c18240.
- ATP + D-Xylulose -> ADP + H+ + D-Xylulose 5-phosphate in the cytosol. xylulokinase (EC 2.7.1.17), encoded by CLJU_c11570 or CLJU_c18250.
- D-Glucose <-> D-Fructose in the cytosol. xylose isomerase (EC 5.3.1.5), encoded by CLJU_c18240.
- 23dappa [cytosol] + H2O [cytosol] <-> 2 Ammonium [cytosol] + Pyruvate [[]. 2,3-diaminopropionate amonnia lyase (EC 4.3.1.15), no gene assigned.
- 2pglyc + H2O <-> glyclt + Phosphate in the cytosol. Phosphoglycolate phosphatase (EC 3.1.3.18), no gene assigned.

Genes: CLJU_c01200, CLJU_c18130, CLJU_c20600, CLJU_c12480, CLJU_c28100, CLJU_c28170, CLJU_c28130, CLJU_c26570, CLJU_c11610, CLJU_c35930, CLJU_c39450, CLJU_c11830, CLJU_c11840, CLJU_c25970, CLJU_c25980, CLJU_c39820, CLJU_c39830, CLJU_c03250, CLJU_c25790, CLJU_c39120, CLJU_c12780, CLJU_c18150, CLJU_c12770, CLJU_c01220, CLJU_c01210, CLJU_c42600, CLJU_c42610, CLJU_c42590, CLJU_c28090, CLJU_c00680, CLJU_c21710, CLJU_c18240, CLJU_c11570, CLJU_c18250